Thiamine metabolism in Escherichia coli KTE31
Subsystem of AGORA2 Escherichia coli KTE31, a genome-scale metabolic model of Escherichia coli KTE31, version 2.01. It holds 13 reactions and 14 genes.

- 5-amino-1-(5-phospho-D-ribosyl)imidazole + Water → 4-Amino-5-hydroxymethyl-2-methylpyrimidine + glycolaldehyde + 0.5 O2 + hydrogenphosphate in the cytosol. 4-amino-5-hydroxymethyl-2-methylpyrimidine synthetase, encoded by WES_RS01330. MetaNetX MNXR80464.
- 4-Amino-5-hydroxymethyl-2-methylpyrimidine + ATP → 4-Amino-2-methyl-5-phosphomethylpyrimidine + ADP + proton in the cytosol. hydroxymethylpyrimidine kinase (ATP) (EC 2.7.1.49), encoded by WES_RS07725. MetaNetX MNXR2985.
- 4-Amino-2-methyl-5-phosphomethylpyrimidine + ATP → 2-Methyl-4-amino-5-hydroxymethylpyrimidine diphosphate + ADP in the cytosol. phosphomethylpyrimidine kinase (EC 2.7.4.7), encoded by 1169349.3.2689_18.peg. MetaNetX MNXR69768.
- 2-Methyl-4-amino-5-hydroxymethylpyrimidine diphosphate + 4-Methyl-5-(2-phosphoethyl)-thiazole + proton → Diphosphate + Thiamin monophosphate in the cytosol. thiamine-phosphate diphosphorylase (EC 2.5.1.3), encoded by WES_RS01325. MetaNetX MNXR55960.
- ATP + Thiamin monophosphate → ADP + Thiamine diphosphate in the cytosol. thiamine-phosphate kinase (EC 2.7.4.16), encoded by WES_RS15700.
- 2-Methyl-4-amino-5-hydroxymethylpyrimidine diphosphate + 4-Methyl-5-[2-(phosphonooxy)ethyl]-1,3-thiazole-2-carboxylate + 2 proton ⇌ Carbon dioxide + Diphosphate + Thiamin monophosphate in the cytosol. Thiamine-phosphate diphosphorylase, encoded by 1169349.3.4011_5.peg.
- 5-amino-1-(5-phospho-D-ribosyl)imidazole + Water + Nicotinamide adenine dinucleotide → 4-Amino-2-methyl-5-phosphomethylpyrimidine + 2 Formate + 3 proton + Nicotinamide adenine dinucleotide - reduced in the cytosol. 4-amino-2-methyl-5-phosphomethylpyrimidine synthetase, no gene assigned. MetaNetX MNXR68362.
- 5-amino-1-(5-phospho-D-ribosyl)imidazole + S-Adenosyl-L-methionine → 4-Amino-2-methyl-5-phosphomethylpyrimidine + carbon monoxide + 5-Deoxyadenosine + Formate + 2 proton + L-methionine in the cytosol. 4-amino-2-methyl-5-phosphomethylpyrimidine synthetase, encoded by 1169349.3.4010_16.peg.
- 4-Methyl-5-(2-hydroxyethyl)-thiazole + ATP → 4-Methyl-5-(2-phosphoethyl)-thiazole + ADP + proton in the cytosol. hydroxyethylthiazole kinase (EC 2.7.1.50), encoded by WES_RS07720. MetaNetX MNXR2946.
- Adenylyl-[ThiS protein] + S-sulfanylcysteine-[IscS protein] + Nicotinamide adenine dinucleotide phosphate - reduced ⇌ AMP + HS-[IscS protein] + Nicotinamide adenine dinucleotide phosphate + Thiocarboxy-[ThiS protein] in the cytosol. tRNA uracil 4-sulfurtransferase, encoded by 1169349.3.1042_21.peg.
- 1-deoxy-D-xylulose 5-phosphate + Iminoglycine + Thiocarboxy-[ThiS protein] ⇌ 2-[(2R,5Z)-2-Carboxy-4-methylthiazol-5(2H)-ylidene]ethyl phosphate + 2 Water + proton + [ThiS protein] in the cytosol. Thiazole synthase, encoded by 1169349.3.4014.peg.
- ATP + L-cysteine + 1-deoxy-D-xylulose 5-phosphate + L-tyrosine → 4-Hydroxy-benzyl alcohol + 4-Methyl-5-(2-phosphoethyl)-thiazole + L-alanine + AMP + Carbon dioxide + Water + proton + Diphosphate in the cytosol. thiazole phosphate synthesis, encoded by WES_RS01315 and unknown gene and WES_RS01320 and WES_RS01310 and unknown genes. MetaNetX MNXR69971.
- ATP + Thiamin → ADP + proton + Thiamin monophosphate in the cytosol. thiamine kinase (EC 2.7.1.89), encoded by WES_RS12445.